AGORA2 Escherichia coli EC4013: Tetrahydrobiopterin metabolism
Organism: Escherichia coli EC4013
3 reactions and 2 genes.

- 6,7-dihydrobiopterin + H+ + NADH → NAD+ + 5,6,7,8-tetrahydrobiopterin in the cytosol. 6, 7-Dihydropteridine Reductase (EC 1.5.1.34), encoded by ECEC4013_RS20670. MetaNetX MNXR97436.
- GTP + H2O → 7,8-dihydroneopterin 3-triphosphate(4-) + Formate + H+ in the cytosol. GTP Cyclohydrolase I (EC 3.5.4.16), encoded by 1005529.3.3069_1.peg. Rhea 17476; KEGG R00424; MetaNetX MNXR100453.
- 6,7-dihydrobiopterin + H+ + NADPH → NADP+ + 5,6,7,8-tetrahydrobiopterin in the cytosol. NADPH:6, 7-Dihydropteridine Oxidoreductase Ec:1.5.1.34, encoded by ECEC4013_RS20670. MetaNetX MNXR105334.

Genes: ECEC4013_RS20670, 1005529.3.3069_1.peg